One subsystem of AGORA2 Staphylococcus aureus subsp aureus 21318, a genome-scale metabolic model of Staphylococcus aureus subsp aureus 21318, version 2.01: 4 reactions and 6 genes.

1. Acetoacetyl Coenzyme A:Acetate Coa-Transferase, EC 6.2.1.16
   Acetoacetate + ATP + CoA -> Acetoacetyl-CoA + AMP + Diphosphate  (cytosol)
   Genes: (SA21318_0312 or SA21318_0519 or SA21318_0366) and unknown gene

2. Acetate Coenzyme A Ligase (ADP-Forming), EC 6.2.1.13
   ATP + CoA + Propionate -> ADP + phosphate + Propanoyl-CoA  (cytosol)
   Genes: SA21318_2395 and unknown gene

3. Phosphate acetyltransferase, EC 2.3.1.8
   phosphate + Propanoyl-CoA -> CoA + Propanoyl phosphate  (cytosol)
   Genes: SA21318_0506

4. 2-Oxobutanoate formate lyase, EC 2.3.1.54
   2-Oxobutanoate + CoA -> Formate + Propanoyl-CoA  (cytosol)
   Genes: SA21318_0320

Subsystem: Propanoate metabolism